One subsystem of Parageobacillus_toebii_MAG_03_testmultiplegenomes (TheMEMOLab/SalmonMicrobialGenomeAtlas_SMGA), a genome-scale metabolic model of Parageobacillus toebii: 141 reactions and 20 genes.

1. 1-tetradecanoyl-sn-glycerol 3-phosphate O-acyltransferase (n-C14:0), EC 2.3.1.51
   1-tetradecanoyl-sn-glycerol 3-phosphate + Myristoyl-ACP (n-C14:0ACP) → acyl carrier protein + 1,2-ditetradecanoyl-sn-glycerol 3-phosphate  (cytosol)
   Genes: Parageobacillus_toebii_MAG_03__testmultiplegenomes.RAST.CDS.576

2. hexadecanoyl-ACP[acyl-carrier-protein] transferase
   CoA + Palmitoyl-ACP (n-C16:0ACP) ⇌ acyl carrier protein + Palmitoyl-CoA (n-C16:0CoA)  (cytosol)
   Genes: Parageobacillus_toebii_MAG_03__testmultiplegenomes.RAST.CDS.2708

3. stearyl-ACP[acyl-carrier-protein] transferase
   CoA + Octadecanoyl-ACP (n-C18:0ACP) ⇌ acyl carrier protein + Stearoyl-CoA (n-C18:0CoA)  (cytosol)
   Genes: Parageobacillus_toebii_MAG_03__testmultiplegenomes.RAST.CDS.2708

4. tetradecanoyl-ACP[acyl-carrier-protein] transferase
   CoA + Myristoyl-ACP (n-C14:0ACP) ⇌ acyl carrier protein + Tetradecanoyl-CoA (n-C14:0CoA)  (cytosol)
   Genes: Parageobacillus_toebii_MAG_03__testmultiplegenomes.RAST.CDS.2708

5. CDP-diacylglycerol synthetase (n-C14:0), EC 2.7.7.41
   CTP + H+ + 1,2-ditetradecanoyl-sn-glycerol 3-phosphate → CDP-1,2-ditetradecanoylglycerol + Diphosphate  (cytosol)
   Genes: Parageobacillus_toebii_MAG_03__testmultiplegenomes.RAST.CDS.2432

6. Phosphatidylglycerol synthase (n-C14:0)
   CDP-1,2-ditetradecanoylglycerol + Glycerol 3-phosphate → CMP + H+ + Phosphatidylglycerophosphate (ditetradecanoyl, n-C14:0)  (cytosol)
   Genes: Parageobacillus_toebii_MAG_03__testmultiplegenomes.RAST.CDS.203

7. Phosphatidylserine syntase (n-C14:0)
   CDP-1,2-ditetradecanoylglycerol + L-serine → CMP + H+ + phosphatidylserine (ditetradecanoyl, n-C14:0)  (cytosol)
   Genes: Parageobacillus_toebii_MAG_03__testmultiplegenomes.RAST.CDS.2528

8. Phosphatidylserine decarboxylase (n-C14:0)
   H+ + phosphatidylserine (ditetradecanoyl, n-C14:0) → CO2 + phosphatidylethanolamine (ditetradecanoyl, n-C14:0)  (cytosol)
   Genes: Parageobacillus_toebii_MAG_03__testmultiplegenomes.RAST.CDS.2529

9. 1-octadec-7-enoyl-sn-glycerol 3-phosphate O-acyltransferase (n-C18:1), EC 2.3.1.51
   1-octadec-11-enoyl-sn-glycerol 3-phosphate + cis-octadec-11-enoyl-[acyl-carrier protein] (n-C18:1) → acyl carrier protein + 1,2-dioctadec-11-enoyl-sn-glycerol 3-phosphate  (cytosol)
   Genes: Parageobacillus_toebii_MAG_03__testmultiplegenomes.RAST.CDS.576

10. CDP-diacylglycerol synthetase (n-C18:1), EC 2.7.7.41
   CTP + H+ + 1,2-dioctadec-11-enoyl-sn-glycerol 3-phosphate → CDP-1,2-dioctadec-11-enoylglycerol + Diphosphate  (cytosol)
   Genes: Parageobacillus_toebii_MAG_03__testmultiplegenomes.RAST.CDS.2432

11. Phosphatidylglycerol synthase (n-C18:1), EC 2.7.8.5
   CDP-1,2-dioctadec-11-enoylglycerol + Glycerol 3-phosphate → CMP + H+ + Phosphatidylglycerophosphate (dioctadec-11-enoyl, n-C18:1)  (cytosol)
   Genes: Parageobacillus_toebii_MAG_03__testmultiplegenomes.RAST.CDS.203

12. Phosphatidylserine syntase (n-C18:1), EC 2.7.8.8
   CDP-1,2-dioctadec-11-enoylglycerol + L-serine → CMP + H+ + phosphatidylserine (dioctadec-11-enoyl, n-C18:1)  (cytosol)
   Genes: Parageobacillus_toebii_MAG_03__testmultiplegenomes.RAST.CDS.2528

13. Phosphatidylserine decarboxylase (n-C18:1), EC 4.1.1.65
   H+ + phosphatidylserine (dioctadec-11-enoyl, n-C18:1) → CO2 + phosphatidylethanolamine (dioctadec-11-enoyl, n-C18:1)  (cytosol)
   Genes: Parageobacillus_toebii_MAG_03__testmultiplegenomes.RAST.CDS.2529

14. anteisoheptadecanoyl-UDP-glucosyltransferase (monoglucosyl)
   1,2-Dianteisoheptadecanoyl-sn-glycerol + UDPglucose ⇌ H+ + Monoglucosyl-1,2 dianteisoheptadecanoylglycerol + UDP  (cytosol)
   Genes: Parageobacillus_toebii_MAG_03__testmultiplegenomes.RAST.CDS.1943

15. anteisoheptadecanoyl-UDP-glucosyltransferase (diglucosyl)
   Monoglucosyl-1,2 dianteisoheptadecanoylglycerol + UDPglucose ⇌ Diglucosyl-1,2 dianteisoheptadecanoylglycerol + H+ + UDP  (cytosol)
   Genes: Parageobacillus_toebii_MAG_03__testmultiplegenomes.RAST.CDS.1943

16. anteisopentadecanoyl-UDP-glucosyltransferase (monoglucosyl)
   1,2-Dianteisopentadecanoyl-sn-glycerol + UDPglucose ⇌ H+ + Monoglucosyl-1,2 dianteisopentadecanoylglycerol + UDP  (cytosol)
   Genes: Parageobacillus_toebii_MAG_03__testmultiplegenomes.RAST.CDS.1943

17. anteisopentadecanoyl-UDP-glucosyltransferase (diglucosyl)
   Monoglucosyl-1,2 dianteisopentadecanoylglycerol + UDPglucose ⇌ Diglucosyl-1,2 dianteisopentadecanoylglycerol + H+ + UDP  (cytosol)
   Genes: Parageobacillus_toebii_MAG_03__testmultiplegenomes.RAST.CDS.1943

18. myristoyl-cardiolipin synthase
   2 Phosphatidylglycerol (ditetradecanoyl, n-C14:0) ⇌ cardiolipin (tetratetradecanoyl, n-C14:0) + Glycerol  (cytosol)
   Genes: Parageobacillus_toebii_MAG_03__testmultiplegenomes.RAST.CDS.1830

19. palmitoyl-cardiolipin synthase
   2 Phosphatidylglycerol (dihexadecanoyl, n-C16:0) ⇌ cardiolipin (tetrahexadecanoyl, n-C16:0) + Glycerol  (cytosol)
   Genes: Parageobacillus_toebii_MAG_03__testmultiplegenomes.RAST.CDS.1830

20. stearoyl-cardiolipin synthase
   2 Phosphatidylglycerol (dioctadecanoyl, n-C18:0) ⇌ cardiolipin (tetraoctadecanoyl, n-C18:0) + Glycerol  (cytosol)
   Genes: Parageobacillus_toebii_MAG_03__testmultiplegenomes.RAST.CDS.1830

21. anteisopentadecanoyl-cardiolipin synthase
   2 Phosphatidylglycerol (12-methyl-tetradecanoyl, anteiso-C15) ⇌ cardiolipin (12-methyl-tetradecanoyl, anteiso-C15) + Glycerol  (cytosol)
   Genes: Parageobacillus_toebii_MAG_03__testmultiplegenomes.RAST.CDS.1830

22. anteisoheptadecanoyl-cardiolipin synthase
   2 Phosphatidylglycerol (14-methyl-hexadecanoyl, anteiso-C17) ⇌ cardiolipin (14-methyl-hexadecanoyl, anteiso-C17) + Glycerol  (cytosol)
   Genes: Parageobacillus_toebii_MAG_03__testmultiplegenomes.RAST.CDS.1830

23. isotetradecanoyl-cardiolipin synthase
   2 Phosphatidylglycerol (12-methyltridecanoyl, iso-C14) ⇌ cardiolipin (12-methyl-tridecanoyl, iso-C14) + Glycerol  (cytosol)
   Genes: Parageobacillus_toebii_MAG_03__testmultiplegenomes.RAST.CDS.1830

24. isopentadecanoyl-cardiolipin synthase
   2 Phosphatidylglycerol (13-methyltetradecanoyl, iso-C15) ⇌ cardiolipin (13-methyl-tetradecanoyl, iso-C15) + Glycerol  (cytosol)
   Genes: Parageobacillus_toebii_MAG_03__testmultiplegenomes.RAST.CDS.1830

25. isohexadecanoyl-cardiolipin synthase
   2 Phosphatidylglycerol (14-methylpentadecanoyl, iso-C16) ⇌ cardiolipin (14-methyl-pentadecanoyl, iso-C16) + Glycerol  (cytosol)
   Genes: Parageobacillus_toebii_MAG_03__testmultiplegenomes.RAST.CDS.1830

26. isoheptadecanoyl-cardiolipin synthase
   2 Phosphatidylglycerol (15-methyl-hexadecanoyl, iso-C17) ⇌ cardiolipin (15-methyl-hexadecanoyl, iso-C17) + Glycerol  (cytosol)
   Genes: Parageobacillus_toebii_MAG_03__testmultiplegenomes.RAST.CDS.1830

27. Glycerol Kinase, EC 2.7.1.30
   ATP + Glycerol → ADP + Glycerol 3-phosphate + H+  (cytosol)
   Genes: Parageobacillus_toebii_MAG_03__testmultiplegenomes.RAST.CDS.455

28. glycerol-3-phosphate acyltransferase (C12:0), EC 2.3.1.15
   Dodecanoyl-ACP (n-C12:0ACP) + Glycerol 3-phosphate → 1-acyl-sn-glycerol 3-phosphate(2-) + acyl carrier protein  (cytosol)
   Genes: Parageobacillus_toebii_MAG_03__testmultiplegenomes.RAST.CDS.2710

29. Lysophospholipase L1 (2-acylglycerophosphotidate, n-C12:0)
   1-acyl-sn-glycerol 3-phosphate(2-) + H2O → laurate + Glycerol 3-phosphate + H+  (cytosol)
   Genes: Parageobacillus_toebii_MAG_03__testmultiplegenomes.RAST.CDS.2291

30. glycerol-3-phosphate acyltransferase (C14:1), EC 2.3.1.15
   Glycerol 3-phosphate + cis-tetradec-7-enoyl-[acyl-carrier protein] (n-C14:1) → 1-tetradec-7-enoyl-sn-glycerol 3-phosphate + acyl carrier protein  (cytosol)
   Genes: Parageobacillus_toebii_MAG_03__testmultiplegenomes.RAST.CDS.2710

31. Lysophospholipase L1 (2-acylglycerophosphotidate, n-C14:1)
   1-tetradec-7-enoyl-sn-glycerol 3-phosphate + H2O → Glycerol 3-phosphate + H+ + tetradecenoate (n-C14:1)  (cytosol)
   Genes: Parageobacillus_toebii_MAG_03__testmultiplegenomes.RAST.CDS.2291

32. glycerol-3-phosphate acyltransferase (C16:0), EC 2.3.1.15
   Glycerol 3-phosphate + Palmitoyl-ACP (n-C16:0ACP) → 1-hexadecanoyl-sn-glycerol 3-phosphate + acyl carrier protein  (cytosol)
   Genes: Parageobacillus_toebii_MAG_03__testmultiplegenomes.RAST.CDS.2710

33. Lysophospholipase L1 (2-acylglycerophosphotidate, n-C16:0)
   1-hexadecanoyl-sn-glycerol 3-phosphate + H2O → Glycerol 3-phosphate + H+ + Hexadecanoate (n-C16:0)  (cytosol)
   Genes: Parageobacillus_toebii_MAG_03__testmultiplegenomes.RAST.CDS.2291

34. Glycerol-3-Phosphate Dehydrogenase (NAD), EC 1.1.1.8, 1.1.1.94
   Glycerol 3-phosphate + NAD+ ⇌ Dihydroxyacetone phosphate + H+ + NADH  (cytosol)
   Genes: Parageobacillus_toebii_MAG_03__testmultiplegenomes.RAST.CDS.566

35. Alkaline Phosphatase, EC 3.1.3, 3.1.3.1, 3.1.3.2
   Dihydroxyacetone phosphate + H2O → glycerone + phosphate  (cytosol)
   Genes: Parageobacillus_toebii_MAG_03__testmultiplegenomes.RAST.CDS.1846 or Parageobacillus_toebii_MAG_03__testmultiplegenomes.RAST.CDS.861

36. glycerol-3-phosphate dehydrogenase (NADP), EC 1.1.1.94
   Glycerol 3-phosphate + NADP+ → Dihydroxyacetone phosphate + H+ + NADPH  (cytosol)
   Genes: Parageobacillus_toebii_MAG_03__testmultiplegenomes.RAST.CDS.566

37. glycerol-3-phosphate dehydrogenase (ubiquinone-8)
   Glycerol 3-phosphate + Ubiquinone-8 → Dihydroxyacetone phosphate + Ubiquinol-8  (cytosol)
   Genes: Parageobacillus_toebii_MAG_03__testmultiplegenomes.RAST.CDS.2092

38. glycerol-3-phosphate dehydrogenase (menaquinone-8)
   Glycerol 3-phosphate + Menaquinone 8 → Dihydroxyacetone phosphate + Menaquinol 8  (cytosol)
   Genes: Parageobacillus_toebii_MAG_03__testmultiplegenomes.RAST.CDS.2092

39. glycerol-3-phosphate dehydrogenase (demethylmenaquinone-8), EC 1.1.99.5
   2-Demethylmenaquinone 8 + Glycerol 3-phosphate → 2-Demethylmenaquinol 8 + Dihydroxyacetone phosphate  (cytosol)
   Genes: Parageobacillus_toebii_MAG_03__testmultiplegenomes.RAST.CDS.2092

40. glycerol 3 phosphate dehydrogenase FAD irreversible
   FAD + Glycerol 3-phosphate → Dihydroxyacetone phosphate + FADH2  (cytosol)
   Genes: Parageobacillus_toebii_MAG_03__testmultiplegenomes.RAST.CDS.2092

41. Phosphatidylglycerol synthase (n-C12:0), EC 2.7.8.5
   CDP-1,2-didodecanoylglycerol + Glycerol 3-phosphate → CMP + H+ + Phosphatidylglycerophosphate (didodecanoyl, n-C12:0)  (cytosol)
   Genes: Parageobacillus_toebii_MAG_03__testmultiplegenomes.RAST.CDS.203

42. Phosphatidylglycerol synthase (n-C14:1)
   CDP-1,2-ditetradec-7-enoylglycerol + Glycerol 3-phosphate → CMP + H+ + Phosphatidylglycerophosphate (ditetradec-7-enoyl, n-C14:1)  (cytosol)
   Genes: Parageobacillus_toebii_MAG_03__testmultiplegenomes.RAST.CDS.203

43. Phosphatidylglycerol synthase (n-C16:0), EC 2.7.8.5
   CDP-1,2-dihexadecanoylglycerol + Glycerol 3-phosphate → CMP + H+ + Phosphatidylglycerophosphate (dihexadecanoyl, n-C16:0)  (cytosol)
   Genes: Parageobacillus_toebii_MAG_03__testmultiplegenomes.RAST.CDS.203

44. Phosphatidylglycerol synthase (n-C16:1), EC 2.7.8.5
   CDP-1,2-dihexadec-9-enoylglycerol + Glycerol 3-phosphate → CMP + H+ + Phosphatidylglycerophosphate (dihexadec-9-enoyl, n-C16:1)  (cytosol)
   Genes: Parageobacillus_toebii_MAG_03__testmultiplegenomes.RAST.CDS.203

45. Phosphatidylglycerol synthase (n-C18:0), EC 2.7.8.5
   CDP-1,2-dioctadecanoylglycerol + Glycerol 3-phosphate → CMP + H+ + Phosphatidylglycerophosphate (dioctadecanoyl, n-C18:0)  (cytosol)
   Genes: Parageobacillus_toebii_MAG_03__testmultiplegenomes.RAST.CDS.203

46. phosphatidylglycerol phosphate phosphatase (n-C18:0), EC 3.1.3.27
   H2O + Phosphatidylglycerophosphate (dioctadecanoyl, n-C18:0) → Phosphatidylglycerol (dioctadecanoyl, n-C18:0) + phosphate  (cytosol)

47. anteisopentadecanoyl-CDPdiacylglycerolsn-glycerol-3-phosphate 3-phosphatidyltransferase
   CDP-1,2-dianteisopentadecanoylglycerol (12-methyl-tetradecanoyl, anteiso-C15) + Glycerol 3-phosphate → CMP + H+ + Phosphatidylglycerophosphate (12-methyl-tetradecanoyl, anteiso-C15)  (cytosol)
   Genes: Parageobacillus_toebii_MAG_03__testmultiplegenomes.RAST.CDS.203

48. anteisoheptadecanoyl-CDPdiacylglycerolsn-glycerol-3-phosphate 3-phosphatidyltransferase
   CDP-1,2-dianteisoheptadecanoylglycerol (14-methyl-hexadecanoyl, anteiso-C17) + Glycerol 3-phosphate → CMP + H+ + Phosphatidylglycerophosphate (14-methyl-hexadecanoyl, anteiso-C17)  (cytosol)
   Genes: Parageobacillus_toebii_MAG_03__testmultiplegenomes.RAST.CDS.203

49. isotetradecanoyl-CDPdiacylglycerolsn-glycerol-3-phosphate 3-phosphatidyltransferase
   CDP-1,2-diisotetradecanoylglycerol (12-methyl-tridecanoyl, iso-C14) + Glycerol 3-phosphate → CMP + H+ + Phosphatidylglycerophosphate (12-methyltridecanoyl, iso-C14)  (cytosol)
   Genes: Parageobacillus_toebii_MAG_03__testmultiplegenomes.RAST.CDS.203

50. isopentadecanoyl-CDPdiacylglycerolsn-glycerol-3-phosphate 3-phosphatidyltransferase
   CDP-1,2-diisopentadecanoylglycerol (13-methyl-tetradecanoyl, iso-C15) + Glycerol 3-phosphate → CMP + H+ + Phosphatidylglycerophosphate (13-methyltetradecanoyl, iso-C15)  (cytosol)
   Genes: Parageobacillus_toebii_MAG_03__testmultiplegenomes.RAST.CDS.203

51. isohexadecanoyl-CDPdiacylglycerolsn-glycerol-3-phosphate 3-phosphatidyltransferase
   CDP-1,2-diisohexadecanoylglycerol (14-methyl-pentadecanoyl, iso-C16) + Glycerol 3-phosphate → CMP + H+ + Phosphatidylglycerophosphate (14-methylpentadecanoyl, iso-C16)  (cytosol)
   Genes: Parageobacillus_toebii_MAG_03__testmultiplegenomes.RAST.CDS.203

52. isoheptadecanoyl-CDPdiacylglycerolsn-glycerol-3-phosphate 3-phosphatidyltransferase
   CDP-1,2-diisoheptadecanoylglycerol (15-methyl-hexadecanoyl, iso-C17) + Glycerol 3-phosphate → CMP + H+ + Phosphatidylglycerophosphate (15-methyl-hexadecanoyl, iso-C17)  (cytosol)
   Genes: Parageobacillus_toebii_MAG_03__testmultiplegenomes.RAST.CDS.203

53. diacylglycerol kinase (n-C12:0)
   1,2-Diacyl-sn-glycerol (didodecanoyl, n-C12:0) + ATP → ADP + H+ + 1,2-didodecanoyl-sn-glycerol 3-phosphate  (cytosol)
   Genes: Parageobacillus_toebii_MAG_03__testmultiplegenomes.RAST.CDS.3073

54. CDP-diacylglycerol synthetase (n-C12:0), EC 2.7.7.41
   CTP + H+ + 1,2-didodecanoyl-sn-glycerol 3-phosphate → CDP-1,2-didodecanoylglycerol + Diphosphate  (cytosol)
   Genes: Parageobacillus_toebii_MAG_03__testmultiplegenomes.RAST.CDS.2432

55. Phosphatidylserine syntase (n-C12:0), EC 2.7.8.8
   CDP-1,2-didodecanoylglycerol + L-serine → CMP + H+ + phosphatidylserine (didodecanoyl, n-C12:0)  (cytosol)
   Genes: Parageobacillus_toebii_MAG_03__testmultiplegenomes.RAST.CDS.2528

56. Phosphatidylserine decarboxylase (n-C12:0), EC 4.1.1.65
   H+ + phosphatidylserine (didodecanoyl, n-C12:0) → CO2 + phosphatidylethanolamine (didodecanoyl, n-C12:0)  (cytosol)
   Genes: Parageobacillus_toebii_MAG_03__testmultiplegenomes.RAST.CDS.2529

57. diacylglycerol kinase (n-C14:0)
   1,2-Diacyl-sn-glycerol (ditetradecanoyl, n-C14:0) + ATP → ADP + H+ + 1,2-ditetradecanoyl-sn-glycerol 3-phosphate  (cytosol)
   Genes: Parageobacillus_toebii_MAG_03__testmultiplegenomes.RAST.CDS.3073

58. diacylglycerol kinase (n-C14:1)
   1,2-Diacyl-sn-glycerol (ditetradec-7-enoyl, n-C14:1) + ATP → ADP + H+ + 1,2-ditetradec-7-enoyl-sn-glycerol 3-phosphate  (cytosol)
   Genes: Parageobacillus_toebii_MAG_03__testmultiplegenomes.RAST.CDS.3073

59. CDP-diacylglycerol synthetase (n-C14:1), EC 2.7.7.41
   CTP + H+ + 1,2-ditetradec-7-enoyl-sn-glycerol 3-phosphate → CDP-1,2-ditetradec-7-enoylglycerol + Diphosphate  (cytosol)
   Genes: Parageobacillus_toebii_MAG_03__testmultiplegenomes.RAST.CDS.2432

60. Phosphatidylserine syntase (n-C14:1)
   CDP-1,2-ditetradec-7-enoylglycerol + L-serine → CMP + H+ + phosphatidylserine (ditetradec-7-enoyl, n-C14:1)  (cytosol)
   Genes: Parageobacillus_toebii_MAG_03__testmultiplegenomes.RAST.CDS.2528

61. Phosphatidylserine decarboxylase (n-C14:1)
   H+ + phosphatidylserine (ditetradec-7-enoyl, n-C14:1) → CO2 + phosphatidylethanolamine (ditetradec-7-enoyl, n-C14:1)  (cytosol)
   Genes: Parageobacillus_toebii_MAG_03__testmultiplegenomes.RAST.CDS.2529

62. diacylglycerol kinase (n-C16:0), EC 2.7.1.107
   1,2-Diacyl-sn-glycerol (dihexadecanoyl, n-C16:0) + ATP → ADP + H+ + 1,2-dihexadecanoyl-sn-glycerol 3-phosphate  (cytosol)
   Genes: Parageobacillus_toebii_MAG_03__testmultiplegenomes.RAST.CDS.3073

63. CDP-diacylglycerol synthetase (n-C16:0), EC 2.7.7.41
   CTP + H+ + 1,2-dihexadecanoyl-sn-glycerol 3-phosphate → CDP-1,2-dihexadecanoylglycerol + Diphosphate  (cytosol)
   Genes: Parageobacillus_toebii_MAG_03__testmultiplegenomes.RAST.CDS.2432

64. Phosphatidylserine syntase (n-C16:0), EC 2.7.8.8
   CDP-1,2-dihexadecanoylglycerol + L-serine → CMP + H+ + phosphatidylserine (dihexadecanoyl, n-C16:0)  (cytosol)
   Genes: Parageobacillus_toebii_MAG_03__testmultiplegenomes.RAST.CDS.2528

65. Phosphatidylserine decarboxylase (n-C16:0), EC 4.1.1.65
   H+ + phosphatidylserine (dihexadecanoyl, n-C16:0) → CO2 + phosphatidylethanolamine (dihexadecanoyl, n-C16:0)  (cytosol)
   Genes: Parageobacillus_toebii_MAG_03__testmultiplegenomes.RAST.CDS.2529

66. diacylglycerol kinase (n-C16:1)
   1,2-Diacyl-sn-glycerol (dihexadec-9-enoyl, n-C16:1) + ATP → ADP + H+ + 1,2-dihexadec-9-enoyl-sn-glycerol 3-phosphate  (cytosol)
   Genes: Parageobacillus_toebii_MAG_03__testmultiplegenomes.RAST.CDS.3073

67. CDP-diacylglycerol synthetase (n-C16:1), EC 2.7.7.41
   CTP + H+ + 1,2-dihexadec-9-enoyl-sn-glycerol 3-phosphate → CDP-1,2-dihexadec-9-enoylglycerol + Diphosphate  (cytosol)
   Genes: Parageobacillus_toebii_MAG_03__testmultiplegenomes.RAST.CDS.2432

68. Phosphatidylserine syntase (n-C16:1), EC 2.7.8.8
   CDP-1,2-dihexadec-9-enoylglycerol + L-serine → CMP + H+ + phosphatidylserine (dihexadec-9-enoyl, n-C16:1)  (cytosol)
   Genes: Parageobacillus_toebii_MAG_03__testmultiplegenomes.RAST.CDS.2528

69. Phosphatidylserine decarboxylase (n-C16:1), EC 4.1.1.65
   H+ + phosphatidylserine (dihexadec-9-enoyl, n-C16:1) → CO2 + phosphatidylethanolamine (dihexadec-9enoyl, n-C16:1)  (cytosol)
   Genes: Parageobacillus_toebii_MAG_03__testmultiplegenomes.RAST.CDS.2529

70. diacylglycerol kinase (n-C18:0)
   1,2-Diacyl-sn-glycerol (dioctadecanoyl, n-C18:0) + ATP → ADP + H+ + 1,2-dioctadecanoyl-sn-glycerol 3-phosphate  (cytosol)
   Genes: Parageobacillus_toebii_MAG_03__testmultiplegenomes.RAST.CDS.3073

71. CDP-diacylglycerol synthetase (n-C18:0), EC 2.7.7.41
   CTP + H+ + 1,2-dioctadecanoyl-sn-glycerol 3-phosphate → CDP-1,2-dioctadecanoylglycerol + Diphosphate  (cytosol)
   Genes: Parageobacillus_toebii_MAG_03__testmultiplegenomes.RAST.CDS.2432

72. Phosphatidylserine syntase (n-C18:0), EC 2.7.8.8
   CDP-1,2-dioctadecanoylglycerol + L-serine → CMP + H+ + phosphatidylserine (dioctadecanoyl, n-C18:0)  (cytosol)
   Genes: Parageobacillus_toebii_MAG_03__testmultiplegenomes.RAST.CDS.2528

73. Phosphatidylserine decarboxylase (n-C18:0), EC 4.1.1.65
   H+ + phosphatidylserine (dioctadecanoyl, n-C18:0) → CO2 + phosphatidylethanolamine (dioctadecanoyl, n-C18:0)  (cytosol)
   Genes: Parageobacillus_toebii_MAG_03__testmultiplegenomes.RAST.CDS.2529

74. diacylglycerol kinase (n-C18:1)
   1,2-Diacyl-sn-glycerol (dioctadec-11-enoyl, n-C18:1) + ATP → ADP + H+ + 1,2-dioctadec-11-enoyl-sn-glycerol 3-phosphate  (cytosol)
   Genes: Parageobacillus_toebii_MAG_03__testmultiplegenomes.RAST.CDS.3073

75. Glycerophosphodiester Phosphodiesterase (Glycerophosphocholine), EC 3.1.4.2, 3.1.4.46
   sn-Glycero-3-phosphocholine + H2O → Choline + Glycerol 3-phosphate + H+  (cytosol)
   Genes: Parageobacillus_toebii_MAG_03__testmultiplegenomes.RAST.CDS.1816 or Parageobacillus_toebii_MAG_03__testmultiplegenomes.RAST.CDS.801

76. Glycerophosphodiester phosphodiesterase (Glycerophosphoserine), EC 3.1.4.46
   Glycerophosphoserine + H2O → Glycerol 3-phosphate + H+ + L-serine  (cytosol)
   Genes: Parageobacillus_toebii_MAG_03__testmultiplegenomes.RAST.CDS.801 or Parageobacillus_toebii_MAG_03__testmultiplegenomes.RAST.CDS.1816

77. anteisopentadecanoyl-CDPdiacylglycerol-serine O-phosphatidyltransferase
   CDP-1,2-dianteisopentadecanoylglycerol (12-methyl-tetradecanoyl, anteiso-C15) + L-serine → CMP + H+ + Phosphatidylserine (12-methyl-tetradecanoyl, anteiso-C15)  (cytosol)
   Genes: Parageobacillus_toebii_MAG_03__testmultiplegenomes.RAST.CDS.2528

78. anteisopentadecanoyl-phosphatidylserine decarboxylase
   H+ + Phosphatidylserine (12-methyl-tetradecanoyl, anteiso-C15) → CO2 + Phosphatidylethanolamine (12-methyl-tetradecanoyl, anteiso-C15)  (cytosol)
   Genes: Parageobacillus_toebii_MAG_03__testmultiplegenomes.RAST.CDS.2529

79. anteisoheptadecanoyl-CDPdiacylglycerol-serine O-phosphatidyltransferase
   CDP-1,2-dianteisoheptadecanoylglycerol (14-methyl-hexadecanoyl, anteiso-C17) + L-serine → CMP + H+ + Phosphatidylserine (14-methyl-hexadecanoyl, anteiso-C17)  (cytosol)
   Genes: Parageobacillus_toebii_MAG_03__testmultiplegenomes.RAST.CDS.2528

80. anteisoheptadecanoyl-phosphatidylserine decarboxylase
   H+ + Phosphatidylserine (14-methyl-hexadecanoyl, anteiso-C17) → CO2 + Phosphatidylethanolamine (14-methyl-hexadecanoyl, anteiso-C17)  (cytosol)
   Genes: Parageobacillus_toebii_MAG_03__testmultiplegenomes.RAST.CDS.2529

81. isotetradecanoyl-CDPdiacylglycerol-serine O-phosphatidyltransferase
   CDP-1,2-diisotetradecanoylglycerol (12-methyl-tridecanoyl, iso-C14) + L-serine → CMP + H+ + Phosphatidylserine (12-methyl-tridecanoyl, iso-C14)  (cytosol)
   Genes: Parageobacillus_toebii_MAG_03__testmultiplegenomes.RAST.CDS.2528

82. isotetradecanoyl-phosphatidylserine decarboxylase
   H+ + Phosphatidylserine (12-methyl-tridecanoyl, iso-C14) → CO2 + Phosphatidylethanolamine (12-methyl-tridecanoyl, iso-C14)  (cytosol)
   Genes: Parageobacillus_toebii_MAG_03__testmultiplegenomes.RAST.CDS.2529

83. isopentadecanoyl-CDPdiacylglycerol-serine O-phosphatidyltransferase
   CDP-1,2-diisopentadecanoylglycerol (13-methyl-tetradecanoyl, iso-C15) + L-serine → CMP + H+ + Phosphatidylserine (13-methyl-tetradecanoyl, iso-C15)  (cytosol)
   Genes: Parageobacillus_toebii_MAG_03__testmultiplegenomes.RAST.CDS.2528

84. isopentadecanoyl-phosphatidylserine decarboxylase
   H+ + Phosphatidylserine (13-methyl-tetradecanoyl, iso-C15) → CO2 + Phosphatidylethanolamine (13-methyl-tetradecanoyl, iso-C15)  (cytosol)
   Genes: Parageobacillus_toebii_MAG_03__testmultiplegenomes.RAST.CDS.2529

85. isohexadecanoyl-CDPdiacylglycerol-serine O-phosphatidyltransferase
   CDP-1,2-diisohexadecanoylglycerol (14-methyl-pentadecanoyl, iso-C16) + L-serine → CMP + H+ + Phosphatidylserine (14-methyl-pentadecanoyl, iso-C16)  (cytosol)
   Genes: Parageobacillus_toebii_MAG_03__testmultiplegenomes.RAST.CDS.2528

86. isohexadecanoyl-phosphatidylserine decarboxylase
   H+ + Phosphatidylserine (14-methyl-pentadecanoyl, iso-C16) → CO2 + Phosphatidylethanolamine (14-methyl-pentadecanoyl, iso-C16)  (cytosol)
   Genes: Parageobacillus_toebii_MAG_03__testmultiplegenomes.RAST.CDS.2529

87. isoheptadecanoyl-CDPdiacylglycerol-serine O-phosphatidyltransferase
   CDP-1,2-diisoheptadecanoylglycerol (15-methyl-hexadecanoyl, iso-C17) + L-serine → CMP + H+ + Phosphatidylserine (15-methyl-hexadecanoyl, iso-C17)  (cytosol)
   Genes: Parageobacillus_toebii_MAG_03__testmultiplegenomes.RAST.CDS.2528

88. isoheptadecanoyl-phosphatidylserine decarboxylase
   H+ + Phosphatidylserine (15-methyl-hexadecanoyl, iso-C17) → CO2 + Phosphatidylethanolamine (15-methyl-hexadecanoyl, iso-C17)  (cytosol)
   Genes: Parageobacillus_toebii_MAG_03__testmultiplegenomes.RAST.CDS.2529

89. anteisoheptadecanoyl-Diacylglycerol kinase
   1,2-Dianteisoheptadecanoyl-sn-glycerol + ATP → ADP + H+ + 1,2-dianteisoheptadecanoyl-sn-glycerol 3-phosphate (14-methyl-hexadecanoyl, anteiso-C17)  (cytosol)
   Genes: Parageobacillus_toebii_MAG_03__testmultiplegenomes.RAST.CDS.3073

90. anteisoheptadecanoyl-phosphatidate cytidylyltransferase
   CTP + H+ + 1,2-dianteisoheptadecanoyl-sn-glycerol 3-phosphate (14-methyl-hexadecanoyl, anteiso-C17) → CDP-1,2-dianteisoheptadecanoylglycerol (14-methyl-hexadecanoyl, anteiso-C17) + Diphosphate  (cytosol)
   Genes: Parageobacillus_toebii_MAG_03__testmultiplegenomes.RAST.CDS.2432

91. anteisopentadecanoyl-Diacylglycerol kinase
   1,2-Dianteisopentadecanoyl-sn-glycerol + ATP → ADP + H+ + 1,2-dianteisopentadecanoyl-sn-glycerol 3-phosphate (12-methyl-tetradecanoyl, anteiso-C15)  (cytosol)
   Genes: Parageobacillus_toebii_MAG_03__testmultiplegenomes.RAST.CDS.3073

92. anteisopentadecanoyl-phosphatidate cytidylyltransferase
   CTP + H+ + 1,2-dianteisopentadecanoyl-sn-glycerol 3-phosphate (12-methyl-tetradecanoyl, anteiso-C15) → CDP-1,2-dianteisopentadecanoylglycerol (12-methyl-tetradecanoyl, anteiso-C15) + Diphosphate  (cytosol)
   Genes: Parageobacillus_toebii_MAG_03__testmultiplegenomes.RAST.CDS.2432

93. isoheptadecanoyl-Diacylglycerol kinase
   1,2-Diisoheptadecanoyl-sn-glycerol + ATP → ADP + H+ + 1,2-diisoheptadecanoyl-sn-glycerol 3-phosphate (15-methyl-hexadecanoyl, iso-C17)  (cytosol)
   Genes: Parageobacillus_toebii_MAG_03__testmultiplegenomes.RAST.CDS.3073

94. isoheptadecanoyl-phosphatidate cytidylyltransferase
   CTP + H+ + 1,2-diisoheptadecanoyl-sn-glycerol 3-phosphate (15-methyl-hexadecanoyl, iso-C17) → CDP-1,2-diisoheptadecanoylglycerol (15-methyl-hexadecanoyl, iso-C17) + Diphosphate  (cytosol)
   Genes: Parageobacillus_toebii_MAG_03__testmultiplegenomes.RAST.CDS.2432

95. isohexadecanoyl-Diacylglycerol kinase
   1,2-Diisohexadecanoyl-sn-glycerol + ATP → ADP + H+ + 1,2-diisohexadecanoyl-sn-glycerol 3-phosphate (14-methyl-pentadecanoyl, iso-C16)  (cytosol)
   Genes: Parageobacillus_toebii_MAG_03__testmultiplegenomes.RAST.CDS.3073

96. isohexadecanoyl-phosphatidate cytidylyltransferase
   CTP + H+ + 1,2-diisohexadecanoyl-sn-glycerol 3-phosphate (14-methyl-pentadecanoyl, iso-C16) → CDP-1,2-diisohexadecanoylglycerol (14-methyl-pentadecanoyl, iso-C16) + Diphosphate  (cytosol)
   Genes: Parageobacillus_toebii_MAG_03__testmultiplegenomes.RAST.CDS.2432

97. isopentadecanoyl-Diacylglycerol kinase
   1,2-Diisopentadecanoyl-sn-glycerol + ATP → ADP + H+ + 1,2-diisopentadecanoyl-sn-glycerol 3-phosphate (13-methyl-tetradecanoyl, iso-C15)  (cytosol)
   Genes: Parageobacillus_toebii_MAG_03__testmultiplegenomes.RAST.CDS.3073

98. isopentadecanoyl-phosphatidate cytidylyltransferase
   CTP + H+ + 1,2-diisopentadecanoyl-sn-glycerol 3-phosphate (13-methyl-tetradecanoyl, iso-C15) → CDP-1,2-diisopentadecanoylglycerol (13-methyl-tetradecanoyl, iso-C15) + Diphosphate  (cytosol)
   Genes: Parageobacillus_toebii_MAG_03__testmultiplegenomes.RAST.CDS.2432

99. isotetradecanoyl-Diacylglycerol kinase
   1,2-Diisotetradecanoyl-sn-glycerol + ATP → ADP + H+ + 1,2-diisotetradecanoyl-sn-glycerol 3-phosphate (12-methyl-tridecanoyl, iso-C14)  (cytosol)
   Genes: Parageobacillus_toebii_MAG_03__testmultiplegenomes.RAST.CDS.3073

100. isotetradecanoyl-phosphatidate cytidylyltransferase
   CTP + H+ + 1,2-diisotetradecanoyl-sn-glycerol 3-phosphate (12-methyl-tridecanoyl, iso-C14) → CDP-1,2-diisotetradecanoylglycerol (12-methyl-tridecanoyl, iso-C14) + Diphosphate  (cytosol)
   Genes: Parageobacillus_toebii_MAG_03__testmultiplegenomes.RAST.CDS.2432

101. Lysophospholipase L1 (2-acylglycerophosphotidate, n-C14:0)
   1-tetradecanoyl-sn-glycerol 3-phosphate + H2O → Glycerol 3-phosphate + H+ + tetradecanoate (n-C14:0)  (cytosol)
   Genes: Parageobacillus_toebii_MAG_03__testmultiplegenomes.RAST.CDS.2291

102. Lysophospholipase L1 (2-acylglycerophosphotidate, n-C16:1)
   1-hexadec-9-enoyl-sn-glycerol 3-phosphate + H2O → Glycerol 3-phosphate + H+ + Hexadecenoate (n-C16:1)  (cytosol)
   Genes: Parageobacillus_toebii_MAG_03__testmultiplegenomes.RAST.CDS.2291

103. Lysophospholipase L1 (2-acylglycerophosphotidate, n-C18:0)
   1-octadecanoyl-sn-glycerol 3-phosphate + H2O → Glycerol 3-phosphate + H+ + octadecanoate (n-C18:0)  (cytosol)
   Genes: Parageobacillus_toebii_MAG_03__testmultiplegenomes.RAST.CDS.2291

104. Lysophospholipase L1 (2-acylglycerophosphotidate, n-C18:1)
   1-octadec-11-enoyl-sn-glycerol 3-phosphate + H2O → Glycerol 3-phosphate + H+ + octadecenoate (n-C18:1)  (cytosol)
   Genes: Parageobacillus_toebii_MAG_03__testmultiplegenomes.RAST.CDS.2291

105. Lysophospholipase L1 (2-acylglycerophosphoethanolamine, n-C12:0)
   1-Acyl-sn-glycero-3-phosphoethanolamine (n-C12:0) + H2O → laurate + sn-Glycero-3-phosphoethanolamine + H+  (cytosol)
   Genes: Parageobacillus_toebii_MAG_03__testmultiplegenomes.RAST.CDS.2291

106. Glycerophosphodiester phosphodiesterase (Glycerophosphoethanolamine), EC 3.1.4.2, 3.1.4.46
   sn-Glycero-3-phosphoethanolamine + H2O → Ethanolamine + Glycerol 3-phosphate + H+  (cytosol)
   Genes: Parageobacillus_toebii_MAG_03__testmultiplegenomes.RAST.CDS.801 or Parageobacillus_toebii_MAG_03__testmultiplegenomes.RAST.CDS.1816

107. Lysophospholipase L1 (2-acylglycerophosphoethanolamine, n-C14:0)
   1-Acyl-sn-glycero-3-phosphoethanolamine (n-C14:0) + H2O → sn-Glycero-3-phosphoethanolamine + H+ + tetradecanoate (n-C14:0)  (cytosol)
   Genes: Parageobacillus_toebii_MAG_03__testmultiplegenomes.RAST.CDS.2291

108. Lysophospholipase L1 (2-acylglycerophosphoethanolamine, n-C14:1)
   1-Acyl-sn-glycero-3-phosphoethanolamine (n-C14:1) + H2O → sn-Glycero-3-phosphoethanolamine + H+ + tetradecenoate (n-C14:1)  (cytosol)
   Genes: Parageobacillus_toebii_MAG_03__testmultiplegenomes.RAST.CDS.2291

109. Lysophospholipase L1 (2-acylglycerophosphoethanolamine, n-C16:0)
   1-Acyl-sn-glycero-3-phosphoethanolamine (n-C16:0) + H2O → sn-Glycero-3-phosphoethanolamine + H+ + Hexadecanoate (n-C16:0)  (cytosol)
   Genes: Parageobacillus_toebii_MAG_03__testmultiplegenomes.RAST.CDS.2291

110. Lysophospholipase L1 (2-acylglycerophosphoethanolamine, n-C16:1)
   1-Acyl-sn-glycero-3-phosphoethanolamine (n-C16:1) + H2O → sn-Glycero-3-phosphoethanolamine + H+ + Hexadecenoate (n-C16:1)  (cytosol)
   Genes: Parageobacillus_toebii_MAG_03__testmultiplegenomes.RAST.CDS.2291

111. Lysophospholipase L1 (2-acylglycerophosphoglycerol, n-C12:0)
   1-Acyl-sn-glycero-3-phosphoglycerol (n-C12:0) + H2O → laurate + Glycerophosphoglycerol + H+  (cytosol)
   Genes: Parageobacillus_toebii_MAG_03__testmultiplegenomes.RAST.CDS.2291

112. Glycerophosphodiester phosphodiesterase (Glycerophosphoglycerol), EC 3.1.4.46
   Glycerophosphoglycerol + H2O → Glycerol 3-phosphate + Glycerol + H+  (cytosol)
   Genes: Parageobacillus_toebii_MAG_03__testmultiplegenomes.RAST.CDS.801 or Parageobacillus_toebii_MAG_03__testmultiplegenomes.RAST.CDS.1816

113. Lysophospholipase L1 (2-acylglycerophosphoglycerol, n-C14:0)
   1-Acyl-sn-glycero-3-phosphoglycerol (n-C14:0) + H2O → Glycerophosphoglycerol + H+ + tetradecanoate (n-C14:0)  (cytosol)
   Genes: Parageobacillus_toebii_MAG_03__testmultiplegenomes.RAST.CDS.2291

114. Lysophospholipase L1 (2-acylglycerophosphoglycerol, n-C14:1)
   1-Acyl-sn-glycero-3-phosphoglycerol (n-C14:1) + H2O → Glycerophosphoglycerol + H+ + tetradecenoate (n-C14:1)  (cytosol)
   Genes: Parageobacillus_toebii_MAG_03__testmultiplegenomes.RAST.CDS.2291

115. Lysophospholipase L1 (2-acylglycerophosphoglycerol, n-C16:0)
   1-Acyl-sn-glycero-3-phosphoglycerol (n-C16:0) + H2O → Glycerophosphoglycerol + H+ + Hexadecanoate (n-C16:0)  (cytosol)
   Genes: Parageobacillus_toebii_MAG_03__testmultiplegenomes.RAST.CDS.2291

116. Lysophospholipase L1 (2-acylglycerophosphoglycerol, n-C16:1)
   1-Acyl-sn-glycero-3-phosphoglycerol (n-C16:1) + H2O → Glycerophosphoglycerol + H+ + Hexadecenoate (n-C16:1)  (cytosol)
   Genes: Parageobacillus_toebii_MAG_03__testmultiplegenomes.RAST.CDS.2291

117. Lysophospholipase L1 (2-acylglycerophosphoglycerol, n-C18:0)
   1-Acyl-sn-glycero-3-phosphoglycerol (n-C18:0) + H2O → Glycerophosphoglycerol + H+ + octadecanoate (n-C18:0)  (cytosol)
   Genes: Parageobacillus_toebii_MAG_03__testmultiplegenomes.RAST.CDS.2291

118. Lysophospholipase L1 (2-acylglycerophosphoglycerol, n-C18:1)
   1-Acyl-sn-glycero-3-phosphoglycerol (n-C18:1) + H2O → Glycerophosphoglycerol + H+ + octadecenoate (n-C18:1)  (cytosol)
   Genes: Parageobacillus_toebii_MAG_03__testmultiplegenomes.RAST.CDS.2291

119. Lysophospholipase L2 (2-acylglycerophosphotidate, n-C12:0), EC 3.1.1.5
   2-dodecanoyl-sn-glycerol 3-phosphate + H2O → laurate + Glycerol 3-phosphate + 2 H+  (cytosol)
   Genes: Parageobacillus_toebii_MAG_03__testmultiplegenomes.RAST.CDS.2291

120. Lysophospholipase L2 (2-acylglycerophosphotidate, n-C14:0), EC 3.1.1.5
   2-tetradecanoyl-sn-glycerol 3-phosphate + H2O → Glycerol 3-phosphate + 2 H+ + tetradecanoate (n-C14:0)  (cytosol)
   Genes: Parageobacillus_toebii_MAG_03__testmultiplegenomes.RAST.CDS.2291

121. Lysophospholipase L2 (2-acylglycerophosphotidate, n-C14:1), EC 3.1.1.5
   2-tetradec-7-enoyl-sn-glycerol 3-phosphate + H2O → Glycerol 3-phosphate + 2 H+ + tetradecenoate (n-C14:1)  (cytosol)
   Genes: Parageobacillus_toebii_MAG_03__testmultiplegenomes.RAST.CDS.2291

122. Lysophospholipase L2 (2-acylglycerophosphotidate, n-C16:0), EC 3.1.1.5
   2-hexadecanoyl-sn-glycerol 3-phosphate + H2O → Glycerol 3-phosphate + 2 H+ + Hexadecanoate (n-C16:0)  (cytosol)
   Genes: Parageobacillus_toebii_MAG_03__testmultiplegenomes.RAST.CDS.2291

123. Lysophospholipase L2 (2-acylglycerophosphotidate, n-C16:1)
   2-hexadec-9-enoyl-sn-glycerol 3-phosphate + H2O → Glycerol 3-phosphate + 2 H+ + Hexadecenoate (n-C16:1)  (cytosol)
   Genes: Parageobacillus_toebii_MAG_03__testmultiplegenomes.RAST.CDS.2291

124. Lysophospholipase L2 (2-acylglycerophosphotidate, n-C18:0), EC 3.1.1.5
   2-octadecanoyl-sn-glycerol 3-phosphate + H2O → Glycerol 3-phosphate + 2 H+ + octadecanoate (n-C18:0)  (cytosol)
   Genes: Parageobacillus_toebii_MAG_03__testmultiplegenomes.RAST.CDS.2291

125. Lysophospholipase L2 (2-acylglycerophosphotidate, n-C18:1)
   2-octadec-11-enoyl-sn-glycerol 3-phosphate + H2O → Glycerol 3-phosphate + 2 H+ + octadecenoate (n-C18:1)  (cytosol)
   Genes: Parageobacillus_toebii_MAG_03__testmultiplegenomes.RAST.CDS.2291

126. Lysophospholipase L2 (2-acylglycerophosphoethanolamine, n-C12:0)
   2-Acyl-sn-glycero-3-phosphoethanolamine (n-C12:0) + H2O → laurate + sn-Glycero-3-phosphoethanolamine + H+  (cytosol)
   Genes: Parageobacillus_toebii_MAG_03__testmultiplegenomes.RAST.CDS.2291

127. Lysophospholipase L2 (2-acylglycerophosphoethanolamine, n-C14:0)
   2-Acyl-sn-glycero-3-phosphoethanolamine (n-C14:0) + H2O → sn-Glycero-3-phosphoethanolamine + H+ + tetradecanoate (n-C14:0)  (cytosol)
   Genes: Parageobacillus_toebii_MAG_03__testmultiplegenomes.RAST.CDS.2291

128. Lysophospholipase L2 (2-acylglycerophosphoethanolamine, n-C14:1)
   2-Acyl-sn-glycero-3-phosphoethanolamine (n-C14:1) + H2O → sn-Glycero-3-phosphoethanolamine + H+ + tetradecenoate (n-C14:1)  (cytosol)
   Genes: Parageobacillus_toebii_MAG_03__testmultiplegenomes.RAST.CDS.2291

129. Lysophospholipase L2 (2-acylglycerophosphoethanolamine, n-C16:0), EC 3.1.1.5
   2-Acyl-sn-glycero-3-phosphoethanolamine (n-C16:0) + H2O → sn-Glycero-3-phosphoethanolamine + H+ + Hexadecanoate (n-C16:0)  (cytosol)
   Genes: Parageobacillus_toebii_MAG_03__testmultiplegenomes.RAST.CDS.2291

130. Lysophospholipase L2 (2-acylglycerophosphoethanolamine, n-C16:1)
   2-Acyl-sn-glycero-3-phosphoethanolamine (n-C16:1) + H2O → sn-Glycero-3-phosphoethanolamine + H+ + Hexadecenoate (n-C16:1)  (cytosol)
   Genes: Parageobacillus_toebii_MAG_03__testmultiplegenomes.RAST.CDS.2291

131. Lysophospholipase L2 (2-acylglycerophosphoethanolamine, n-C18:0), EC 3.1.1.5
   2-Acyl-sn-glycero-3-phosphoethanolamine (n-C18:0) + H2O → sn-Glycero-3-phosphoethanolamine + H+ + octadecanoate (n-C18:0)  (cytosol)
   Genes: Parageobacillus_toebii_MAG_03__testmultiplegenomes.RAST.CDS.2291

132. Lysophospholipase L2 (2-acylglycerophosphoethanolamine, n-C18:1)
   2-Acyl-sn-glycero-3-phosphoethanolamine (n-C18:1) + H2O → sn-Glycero-3-phosphoethanolamine + H+ + octadecenoate (n-C18:1)  (cytosol)
   Genes: Parageobacillus_toebii_MAG_03__testmultiplegenomes.RAST.CDS.2291

133. Lysophospholipase L2 (2-acylglycerophosphoglycerol, n-C12:0)
   2-Acyl-sn-glycero-3-phosphoglycerol (n-C12:0) + H2O → laurate + Glycerophosphoglycerol + H+  (cytosol)
   Genes: Parageobacillus_toebii_MAG_03__testmultiplegenomes.RAST.CDS.2291

134. Lysophospholipase L2 (2-acylglycerophosphoglycerol, n-C14:0)
   2-Acyl-sn-glycero-3-phosphoglycerol (n-C14:0) + H2O → Glycerophosphoglycerol + H+ + tetradecanoate (n-C14:0)  (cytosol)
   Genes: Parageobacillus_toebii_MAG_03__testmultiplegenomes.RAST.CDS.2291

135. Lysophospholipase L2 (2-acylglycerophosphoglycerol, n-C14:1)
   2-Acyl-sn-glycero-3-phosphoglycerol (n-C14:1) + H2O → Glycerophosphoglycerol + H+ + tetradecenoate (n-C14:1)  (cytosol)
   Genes: Parageobacillus_toebii_MAG_03__testmultiplegenomes.RAST.CDS.2291

136. Lysophospholipase L2 (2-acylglycerophosphoglycerol, n-C16:0)
   2-Acyl-sn-glycero-3-phosphoglycerol (n-C16:0) + H2O → Glycerophosphoglycerol + H+ + Hexadecanoate (n-C16:0)  (cytosol)
   Genes: Parageobacillus_toebii_MAG_03__testmultiplegenomes.RAST.CDS.2291

137. Lysophospholipase L2 (2-acylglycerophosphoglycerol, n-C16:1)
   2-Acyl-sn-glycero-3-phosphoglycerol (n-C16:1) + H2O → Glycerophosphoglycerol + H+ + Hexadecenoate (n-C16:1)  (cytosol)
   Genes: Parageobacillus_toebii_MAG_03__testmultiplegenomes.RAST.CDS.2291

138. Lysophospholipase L2 (2-acylglycerophosphoglycerol, n-C18:0)
   2-Acyl-sn-glycero-3-phosphoglycerol (n-C18:0) + H2O → Glycerophosphoglycerol + H+ + octadecanoate (n-C18:0)  (cytosol)
   Genes: Parageobacillus_toebii_MAG_03__testmultiplegenomes.RAST.CDS.2291

139. Lysophospholipase L2 (2-acylglycerophosphoglycerol, n-C18:1)
   2-Acyl-sn-glycero-3-phosphoglycerol (n-C18:1) + H2O → Glycerophosphoglycerol + H+ + octadecenoate (n-C18:1)  (cytosol)
   Genes: Parageobacillus_toebii_MAG_03__testmultiplegenomes.RAST.CDS.2291

140. Malonyl-ACP synthase
   Acetoacetyl-ACP + CO2 + CoA → Acetyl-CoA + H+ + Malonyl-[acyl-carrier protein]  (cytosol)
   Genes: Parageobacillus_toebii_MAG_03__testmultiplegenomes.RAST.CDS.2237

141. apolipoprotein N acyl transferase
   Acetyl-CoA + H2O + 2,3,4,5-Tetrahydrodipicolinate ⇌ N Acetyl L 2 amino 6 oxopimelate + CoA  (cytosol)
   Genes: Parageobacillus_toebii_MAG_03__testmultiplegenomes.RAST.CDS.986

Subsystem: Glycerophospholipid metabolism